One subsystem of AGORA 1.03 Collinsella aerofaciens ATCC 25986, a genome-scale metabolic model of Collinsella aerofaciens ATCC 25986: 11 reactions and 11 genes.

1. 3-deoxy-D-arabino-heptulosonate 7-phosphate synthetase, EC 2.5.1.54
   D-Erythrose 4-phosphate + H2O + Phosphoenolpyruvate -> 2-Dehydro-3-deoxy-D-arabino-heptonate 7-phosphate + phosphate  (cytosol)
   Genes: 411903.6.peg.1873 and 411903.6.peg.806

2. 3-dehydroquinate synthase, EC 4.2.3.4
   2-Dehydro-3-deoxy-D-arabino-heptonate 7-phosphate -> 3-Dehydroquinate + phosphate  (cytosol)
   Genes: 411903.6.peg.1871

3. 3-dehydroquinate dehydratase, irreversible, EC 4.2.1.10
   3-Dehydroquinate -> 3-Dehydroshikimate + H2O  (cytosol)
   Genes: 411903.6.peg.1866

4. shikimate dehydrogenase, EC 1.1.1.25, 1.1.1.282
   3-Dehydroshikimate + H+ + NADPH <-> NADP+ + Shikimate  (cytosol)
   Genes: 411903.6.peg.1867

5. shikimate kinase, EC 2.7.1.71
   ATP + Shikimate -> ADP + H+ + Shikimate 5-phosphate  (cytosol)
   Genes: 411903.6.peg.1867 or 411903.6.peg.66

6. 3-phosphoshikimate 1-carboxyvinyltransferase, EC 2.5.1.19
   Phosphoenolpyruvate + Shikimate 5-phosphate <-> 5-O-(1-Carboxyvinyl)-3-phosphoshikimate + phosphate  (cytosol)
   Genes: 411903.6.peg.1870

7. chorismate synthase, EC 4.2.3.5
   5-O-(1-Carboxyvinyl)-3-phosphoshikimate -> chorismate + phosphate  (cytosol)
   Genes: 411903.6.peg.1869

8. chorismate mutase, EC 5.4.99.5
   chorismate -> Prephenate  (cytosol)
   Genes: 411903.6.peg.1868

9. L-arogenate:2-oxoglutarate aminotransferase
   L-Arogenate + Oxaloacetate <-> L-aspartate(1-) + Prephenate  (cytosol)
   Genes: 411903.6.peg.1476

10. prephenate dehydratase, EC 4.2.1.51, 4.2.1.91
   H+ + Prephenate -> CO2 + H2O + keto-phenylpyruvate  (cytosol)
   Genes: 411903.6.peg.1868

11. Phenylalanine Transaminase, EC 2.6.1.1, 2.6.1.5, 2.6.1.57
   2-Oxoglutarate + L-phenylalanine <-> L-glutamate(1-) + keto-phenylpyruvate  (cytosol)
   Genes: 411903.6.peg.1728

Subsystem: Phenylalanine metabolism